Lactobacillus plantarum strain Kanjika2007 (Tjmoutinho/Lactobacillus), a genome-scale metabolic model of Lactiplantibacillus plantarum: subsystems with one or two reactions
The model file names no subsystems; reactions are grouped by the subsystem or pathway that their identifiers have in BiGG, VMH, KEGG or MetaCyc, so a group may be only a fragment of its pathway.

Biosynthesis of siderophore group nonribosomal peptides
- H2O + Isochorismate -> Pyruvate + 2,3-Dihydroxy-2,3-dihydrobenzoate in the cytosol. Isochorismate pyruvate-hydrolase (EC 3.3.2.1), encoded by 1590_._307_._peg_._315.

Limonene and pinene degradation
- H2O + NAD + trans-2-Methyl-5-isopropylhexa-2,5-dienal <-> NADH + 2 H+ + trans-2-Methyl-5-isopropylhexa-2,5-dienoic acid in the cytosol. trans-2-Methyl-5-isopropylhexa-2,5-dienal dehydrogenase (EC 1.2.1.-), encoded by 1590_._307_._peg_._784.
- H2O + NAD + cis-2-Methyl-5-isopropylhexa-2,5-dienal <-> NADH + 2 H+ + cis-2-Methyl-5-isopropylhexa-2,5-dienoic acid in the cytosol. cis-2-Methyl-5-isopropylhexa-2,5-dienal dehydrogenase (EC 1.2.1.-), encoded by 1590_._307_._peg_._784.

S-adenosyl-L-methionine cycle I
- S-Ribosylhomocysteine -> Homocysteine + 4-5-dihydroxy-2-3-pentanedione in the cytosol. S-ribosylhomocysteine lyase (EC 4.4.1.21), encoded by 1590_._307_._peg_._2389.

superpathway of purines degradation in plants
- H2O + H+ + Guanosine <-> NH3 + Xanthosine in the cytosol. Guanosine aminohydrolase (EC 3.5.4.15), encoded by 1590_._307_._peg_._799.

homospermidine biosynthesis
- Putrescine + Spermidine <-> 1,3-Propanediamine + Homospermidine in the cytosol. Spermidine:putrescine 4-aminobutyltransferase (propane-1,3-diamine-forming) (EC 2.5.1.44, 2.5.1.45), encoded by 1590_._307_._peg_._2631.

(aminomethyl)phosphonate degradation
- H2O + PPi -> 2 Phosphate + H+ in the cytosol. diphosphate phosphohydrolase (EC 3.6.1.1), encoded by 1590_._307_._peg_._530.

Tropane, piperidine and pyridine alkaloid biosynthesis
- 2 Putrescine <-> NH3 + Homospermidine in the cytosol. Putrescine:putrescine 4-aminobutyltransferase (ammonia-forming) (EC 2.5.1.44), encoded by 1590_._307_._peg_._2631.

Ascorbate and aldarate metabolism
- D-Mucic acid -> H2O + 5-Dehydro-4-deoxy-D-glucarate in the cytosol. galactarate hydro-lyase (5-dehydro-4-deoxy-D-glucarate-forming) (EC 4.2.1.42), encoded by 1590_._307_._peg_._1047.
- Phosphate + H+ + GDP-L-galactose <-> GDP + L-Galactose 1-phosphate in the cytosol. rxn07493 (EC 2.7.7.-, 2.7.7.69), encoded by 1590_._307_._peg_._560.

2-deoxy-D-glucose 6-phosphate degradation
- NAD + 2-Deoxy-D-gluconate <-> NADH + H+ + 3-Dehydro-2-deoxy-D-gluconate in the cytosol. 2-deoxy-D-gluconate 3-dehydrogenase (EC 1.1.1.125), encoded by 1590_._307_._peg_._1666.

Inositol phosphate metabolism
- H2O + Inositol 1-phosphate -> Phosphate + L-Inositol in the cytosol. 1D-myo-Inositol 1-phosphate phosphohydrolase (EC 3.1.3.25), encoded by 1590_._307_._peg_._774.
- H2O + Inositol 4-phosphate -> Phosphate + L-Inositol in the cytosol. 1D-myo-Inositol 4-phosphate phosphohydrolase (EC 3.1.3.25), encoded by 1590_._307_._peg_._774.

pyruvate fermentation to opines
- H2O + NAD + beta-Alanopine <-> NADH + Pyruvate + H+ + beta-Alanine in the cytosol. N-(D-1-carboxyethyl)-beta-alanine:NAD+ oxidoreductase (beta-alanine-forming) (EC 1.5.1.26), encoded by 1590_._307_._peg_._556.

L-proline biosynthesis II (from arginine)
- H2O + 2 H+ + Citrulline <-> CO2 + NH3 + Ornithine in the cytosol. L-Citrulline N5-carbamoyldihydrolase (EC 3.5.1.20), encoded by 1590_._307_._peg_._1480 or 1590_._307_._peg_._1634 or 1590_._307_._peg_._1774 or 1590_._307_._peg_._783.

poly(ribitol phosphate) wall teichoic acid biosynthesis I (B. subtilis)
- UDP-N-acetyl-D-mannosamine + Undecaprenyl diphospho N-acetyl-glucosamine <-> UDP + N-Acetyl-beta-D-mannosaminyl-1,4-N-acetyl-D- glucosaminyldiphosphoundecaprenol in the cytosol. UDP-N-acetyl-D-mannosamine:N-acetyl-beta-D-glucosaminyldiphosphoundecaprenol beta-1,4-N-acetylmannosaminyltransferase (EC 2.4.1.187), encoded by 1590_._307_._peg_._2515.

fructan biosynthesis
- 2 Sucrose <-> D-Glucose + 1F-beta-D-Fructosylsucrose in the cytosol. sucrose:sucrose 1'-beta-D-fructosyltransferase (EC 2.4.1.99), encoded by 1590_._307_._peg_._2514 or 1590_._307_._peg_._914.

glycerol degradation I
- Glycerol [cytosol] <-> Glycerol [extracellular]. glycerol transport in/out via diffusion reversible, encoded by 1590_._307_._peg_._1203 or 1590_._307_._peg_._1389 or 1590_._307_._peg_._1442 or 1590_._307_._peg_._1721 or 1590_._307_._peg_._2152.

citrate lyase activation
- ATP + Dephospho-CoA <-> Adenine + 2'-(5''-triphosphoribosyl)-3'-dephospho-CoA in the cytosol. ATP:3'-dephospho-CoA 5-triphosphoribosyltransferase (EC 2.4.2.52, 2.7.8.25), encoded by 1590_._307_._peg_._2235.

Clavulanic acid biosynthesis
- L-Arginine + Glyceraldehyde3-phosphate <-> Phosphate + H+ + L-N2-(2-Carboxyethyl)arginine in the cytosol. rxn03762 (EC 2.5.1.66), encoded by 1590_._307_._peg_._1093 or 1590_._307_._peg_._2247.

Synthesis and degradation of ketone bodies
- H2O + Acetyl-CoA + Acetoacetyl-CoA -> CoA + H+ + HMG-CoA in the cytosol. acetyl-CoA:acetoacetyl-CoA C-acetyltransferase (thioester-hydrolysing, carboxymethyl-forming) (EC 2.3.3.10, 4.1.3.5), encoded by 1590_._307_._peg_._690.

Arachidonic acid metabolism
- 2 GSH + 15(S)-HPETE <-> H2O + Oxidized glutathione + 15(S)-HETE in the cytosol. Glutathione: 15-HPETE oxidoreductase (EC 1.11.1.9), encoded by 1590_._307_._peg_._1344.
- 2 GSH + 5(S)-HPETE <-> H2O + Oxidized glutathione + 5-HETE in the cytosol. Glutathione: 5-HPETE oxidoreductase (EC 1.11.1.9), encoded by 1590_._307_._peg_._1344.

Ether lipid metabolism
- CMP + 2 H+ + Plasmenylethanolamine <-> CDPethanolamine + 1-Alkenyl-2-acylglycerol in the cytosol. rxn07261 (EC 2.7.8.1), encoded by 1590_._307_._peg_._733.
- CDPethanolamine + 1-Alkyl-2-acylglycerol <-> CMP + 2 H+ + 1-Alkyl-2-acylglycerophosphoethanolamine in the cytosol. CDPethanolamine:1-alkyl-2-acylglycerol ethanolaminephosphotransferase (EC 2.7.8.1), encoded by 1590_._307_._peg_._733.

Lipoic acid metabolism
- ATP + Lipoate <-> PPi + Lipoyl-AMP in the cytosol. ATP:lipoate adenylyltransferase (EC 2.7.7.63), encoded by 1590_._307_._peg_._2548 or 1590_._307_._peg_._2624.

succinoglycan biosynthesis
- UDP-galactose + Undecaprenylphosphate <-> UMP + alpha-D-Galactosyl-diphosphoundecaprenol in the cytosol. UDP galactose:undecaprenyl-phosphate galactose phosphotransferase (EC 2.7.8.6), encoded by 1590_._307_._peg_._1031 or 1590_._307_._peg_._867.

Polycyclic aromatic hydrocarbon degradation
- H2O + NAD + 1-Hydroxy-2-naphthaldehyde <-> NADH + 2 H+ + 1-Hydroxy-2-naphthoate in the cytosol. rxn03921 (EC 1.2.1.-), encoded by 1590_._307_._peg_._784.
- H2O + NAD + o-Formylbenzoic acid <-> NADH + 2 H+ + Phthalate in the cytosol. 2-formylbenzoate:NAD+ oxidoreductase (EC 1.2.1.78), encoded by 1590_._307_._peg_._784.

Chloroalkane and chloroalkene degradation
- NAD + trans-3-Chloro-2-propene-1-ol <-> NADH + H+ + 3-Chloroallyl aldehyde in the cytosol. trans-3-Chloro-2-propene-1-ol:NAD+ oxidoreductase (EC 1.1.1.1), encoded by 1590_._307_._peg_._1247 or 1590_._307_._peg_._1554 or 1590_._307_._peg_._2881 or 1590_._307_._peg_._3011 or 1590_._307_._peg_._320.
- NAD + cis-3-Chloro-2-propene-1-ol <-> NADH + H+ + cis-3-Chloroallyl aldehyde in the cytosol. cis-3-Chloro-2-propene-1-ol:NAD+ oxidoreductase (EC 1.1.1.1), encoded by 1590_._307_._peg_._1247 or 1590_._307_._peg_._1554 or 1590_._307_._peg_._2881 or 1590_._307_._peg_._3011 or 1590_._307_._peg_._320.

Flavone and flavonol biosynthesis
- S-Adenosyl-L-methionine + Apigenin <-> S-Adenosyl-homocysteine + H+ + Acacetin in the cytosol. S-Adenosyl-L-methionine:5,7,4'-trihydroxyflavone 4'-O-methyltransferase (EC 2.1.1.75), encoded by 1590_._307_._peg_._2708 or 1590_._307_._peg_._407.

Butanoate metabolism
- ACTN <-> (S)-Acetoin in the cytosol. (R)-Acetoin racemase (EC 5.1.2.4), encoded by 1590_._307_._peg_._275.

rubber biosynthesis
- Isopentenyldiphosphate + Farnesyldiphosphate -> PPi + H+ + trans,trans,cis-Geranylgeranyl diphosphate in the cytosol. Farnesyl diphosphate:Isopentenyl diphosphate farnesyl cistransferase (EC 2.5.1.-), encoded by 1590_._307_._peg_._675.

Nitrogen metabolism
- H2O + NADP + Nitrite <-> NADPH + H+ + Nitrate in the cytosol. nitrite:NADP+ oxidoreductase (EC 1.7.1.2, 1.7.1.3), encoded by 1590_._307_._peg_._2794.

sophoraflavanone G biosynthesis
- DMAPP + Leachianone G <-> PPi + H+ + Sophoraflavanone G in the cytosol. dimethylallyl-diphosphate:leachianone-G 2''-dimethylallyltransferase (EC 2.5.1.71), encoded by 1590_._307_._peg_._236.

galactitol degradation
- NAD + Galactitol 1-phosphate <-> NADH + L-Tagatose 6-phosphate in the cytosol. galactitol-1-phosphate:NAD+ oxidoreductase (EC 1.1.1.251), encoded by 1590_._307_._peg_._1625.

glycerol degradation V
- Phosphoenolpyruvate + Glycerone <-> Pyruvate + Glycerone-phosphate in the cytosol. Phosphoenolpyruvate:glycerone phosphotransferase (EC 2.7.1.121), encoded by 1590_._307_._peg_._1390 or 1590_._307_._peg_._1390 or 1590_._307_._peg_._1391 or (1590_._307_._peg_._1392 or 1590_._307_._peg_._1393).

Fatty Acid Degradation
- NAD + 1-Alcohol <-> NADH + H+ + RCHO in the cytosol. primary_alcohol:NAD+ oxidoreductase (EC 1.1.1.1, 1.1.1.71), encoded by 1590_._307_._peg_._1247 or 1590_._307_._peg_._1554 or 1590_._307_._peg_._2881 or 1590_._307_._peg_._3011 or 1590_._307_._peg_._320.
- 2 Acetyl-CoA -> CoA + Acetoacetyl-CoA in the cytosol. Acetyl-CoA:acetyl-CoA C-acetyltransferase (EC 2.3.1.9), no gene assigned.

heterolactic fermentation
- NAD + 6-Phospho-D-gluconate <-> NADH + CO2 + D-Ribulose5-phosphate in the cytosol. rxn11040 (EC 1.1.1.343, 1.1.1.44), encoded by 1590_._307_._peg_._204 or 1590_._307_._peg_._970.

ATP biosynthesis
- ADP [cytosol] + Phosphate [cytosol] + 4 H+ [extracellular] <-> H2O [cytosol] + ATP [cytosol] + 3 H+ [cytosol]. F(1)-ATPase (EC 3.6.3.14, 7.1.2.2), encoded by 1590_._307_._peg_._2243 and 1590_._307_._peg_._2244 and 1590_._307_._peg_._2245 and 1590_._307_._peg_._2246.

D-Alanine metabolism
- L-Alanine <-> D-Alanine in the cytosol. alanine racemase (EC 5.1.1.1), encoded by 1590_._307_._peg_._1082 or 1590_._307_._peg_._189.
- ATP + 2 D-Alanine -> ADP + Phosphate + H+ + Ala-Ala in the cytosol. D-AlanineD-Alanine ligase (ADP-forming) (EC 6.3.2.4), no gene assigned.

Citrate cycle (TCA cycle)
- L-Malate <-> H2O + Fumarate in the cytosol. (S)-malate hydro-lyase (fumarate-forming) (EC 4.2.1.2), encoded by 1590_._307_._peg_._2096.

Lipopolysaccharide biosynthesis
- CTP + KDO -> PPi + H+ + CMP-KDO in the cytosol. CTP:3-deoxy-D-manno-octulosonate cytidylyltransferase (EC 2.7.7.38), encoded by 1590_._307_._peg_._674.

superpathway of methylglyoxal degradation
- D-Lactate + Ubiquinone-8 -> Pyruvate + Ubiquinol-8 in the cytosol. D-lactate dehydrogenase (EC 1.1.-.-, 1.1.2.4, 1.1.5.-), encoded by 1590_._307_._peg_._1901 or 1590_._307_._peg_._681.

aerobic respiration I (cytochrome c)
- NADH + H+ + Ubiquinone-8 -> NAD + Ubiquinol-8 in the cytosol. dihydronicotinamide adenine dinucleotide-coenzyme Q reductase (EC 1.6.5.2, 1.6.5.3, 1.6.5.9), encoded by 1590_._307_._peg_._1264.

dibenzothiophene desulfurization
- H2O + 2'-Hydroxybiphenyl-2-sulfinate <-> Sulfite + 2-Biphenylol in the cytosol. 2'-hydroxybiphenyl-2-sulfinate sulfohydrolase (EC 3.13.1.3), encoded by 1590_._307_._peg_._1368 or 1590_._307_._peg_._1371 or 1590_._307_._peg_._1386.

lactose degradation II
- H2O + 3-Ketolactose <-> beta-D-Glucose + 3-Keto-beta-D-galactose in the cytosol. 3-Ketolactose galactohydrolase (EC 3.2.1.23), encoded by 1590_._307_._peg_._1695.

Carotenoid biosynthesis
- Violaxanthin <-> Neoxanthin in the cytosol. violaxanthin-neoxanthin isomerase (epoxide-opening) (EC 5.3.99.9), encoded by 1590_._307_._peg_._2490 or 1590_._307_._peg_._2704.
- 9'-cis-Neoxanthin <-> 9-cis-Violaxanthin in the cytosol. violaxanthin-neoxanthin isomerase (epoxide-opening) (EC 5.3.99.9), encoded by 1590_._307_._peg_._2490 or 1590_._307_._peg_._2704.

Cyanoamino acid metabolism
- (Z)-Phenylacetaldehyde oxime <-> H2O + Benzyl cyanide in the cytosol. (Z)-phenylacetaldehyde-oxime hydro-lyase (EC 4.99.1.7), encoded by 1590_._307_._peg_._1082.

ophiobolin F biosynthesis
- Isopentenyldiphosphate + Geranylgeranyl diphosphate -> PPi + H+ + pendp in the cytosol. geranylgeranyl-diphosphate:isopentenyl-diphosphate transtransferase (EC 2.5.1.81), encoded by (1590_._307_._peg_._2051 or 1590_._307_._peg_._2113) or 1590_._307_._peg_._2052.

Metabolism of xenobiotics by cytochrome P450
- NADH + H+ + Chloral hydrate <-> H2O + NAD + Trichloroethanol in the cytosol. Trichloroethanol:NAD+ oxidoreductase (EC 1.1.1.1), encoded by 1590_._307_._peg_._1247 or 1590_._307_._peg_._1554 or 1590_._307_._peg_._2881 or 1590_._307_._peg_._3011 or 1590_._307_._peg_._320.

Glycosphingolipid biosynthesis - ganglio series
- CMP-N-acetylneuraminate + GM3 <-> CMP + H+ + GD3 in the cytosol. CMP-N-acetylneuraminate:alpha-N-acetylneuraminyl-2,3-beta-D-galactoside alpha-2,8-N-acetylneuraminyltransferase (EC 2.4.99.8), encoded by 1590_._307_._peg_._257.
- H2O + GM1 <-> Galactose + GM2 in the cytosol. D-Galactosyl-N-acetyl-D-galactosaminyl-(N-acetylneuraminyl)-D- galactosyl-D-glucosylceramide galactohydrolase (EC 3.2.1.23), encoded by 1590_._307_._peg_._1695.

Benzoate degradation
- H+ + 4-Carboxymuconolactone -> CO2 + 3-oxoadipate-enol-lactone in the cytosol. 4-Carboxymuconolactone carboxy-lyase (EC 4.1.1.44), encoded by 1590_._307_._peg_._2678 or 1590_._307_._peg_._2862.
- H2O + NAD + CO2 + Quinol -> NADH + O2 + 2 H+ + 4-Hydroxybenzoate in the cytosol. 4-hydroxybenzoate,NADH:oxygen oxidoreductase (1-hydroxylating, decarboxylating) (EC 1.14.13.64), no gene assigned.

L-methionine salvage from L-homocysteine
- Homocysteine + S-Methyl-L-methionine <-> 2 L-Methionine + H+ in the cytosol. S-methylmethionine homocysteine transmethylase (EC 2.1.1.10), encoded by 1590_._307_._peg_._1013.

Zeatin biosynthesis
- ATP + DMAPP <-> PPi + H+ + Isopentenyl-ATP in the cytosol. 2-Isopentenyl-diphosphate:ATP delta2-isopentenyltransferase (EC 2.5.1.-, 2.5.1.112), encoded by 1590_._307_._peg_._2815.
- ADP + DMAPP <-> PPi + H+ + Isopentenyl-ADP in the cytosol. 2-Isopentenyl-diphosphate:ADP delta2-isopentenyltransferase (EC 2.5.1.-, 2.5.1.112), encoded by 1590_._307_._peg_._2815.

L-lysine biosynthesis V
- NADPH + H+ + N2-Acetyl-L-aminoadipyl-delta-phosphate -> NADP + Phosphate + N2-Acetyl-L-aminoadipate semialdehyde in the cytosol. rxn04658 (EC 1.2.1.-), encoded by 1590_._307_._peg_._784.

Sesquiterpenoid and triterpenoid biosynthesis
- Farnesyldiphosphate <-> PPi + H+ + alpha-Farnesene in the cytosol. (2E,6E)-farnesyl-diphosphate lyase [(3E,6E)-alpha-farnesene-forming] (EC 4.2.3.46), encoded by 1590_._307_._peg_._662.

Drug metabolism - other enzymes
- PRPP + 5-FU <-> PPi + 5-Fluorouridine monophosphate in the cytosol. 5-fluorouridine monophosphate:diphosphate phospho-alpha-D-ribosyl-transferase (EC 2.4.2.10), encoded by 1590_._307_._peg_._2557.
- H2O + H+ + 5'-Deoxy-5-fluorocytidine <-> NH3 + Doxifluridine in the cytosol. 5'-deoxy-5-fluorocytidine aminohydrolase (EC 3.5.4.5), encoded by 1590_._307_._peg_._254.

Styrene degradation
- H2O + Acrylamide -> NH3 + Acrylate in the cytosol. AMID5 (EC 3.5.1.4), encoded by 1590_._307_._peg_._1146.

C5-Branched dibasic acid metabolism
- CO2 + 2-Oxobutyrate <-> H+ + Methyloxaloacetate in the cytosol. methyloxaloacetate carboxy-lyase (2-oxobutanoate-forming) (EC 4.1.1.3), encoded by 1590_._307_._peg_._439.

Tyrosine metabolism
- O2 + 2 p-hydroxyphenylpyruvate <-> 2 CO2 + 2 4-Hydroxyphenylacetate in the cytosol. 4-Hydroxyphenylpyruvate:oxygen oxidoreductase (decarboxylating) (EC 1.2.3.13), encoded by 1590_._307_._peg_._1596 or 1590_._307_._peg_._1598 or 1590_._307_._peg_._1881 or 1590_._307_._peg_._1883 or 1590_._307_._peg_._2635.
- NAD + 3,4-Dihydroxyphenylethyleneglycol <-> NADH + H+ + 3,4-Dihydroxymandelaldehyde in the cytosol. 3,4-Dihydroxyphenylethyleneglycol:NAD+ oxidoreductase (EC 1.1.1.1), encoded by 1590_._307_._peg_._1247 or 1590_._307_._peg_._1554 or 1590_._307_._peg_._2881 or 1590_._307_._peg_._3011 or 1590_._307_._peg_._320.

sedoheptulose bisphosphate bypass
- ATP + Sedoheptulose7-phosphate <-> ADP + H+ + Sedoheptulose 1,7-bisphosphate in the cytosol. ATP:Sedoheptulose 7-phosphate 1-phosphotransferase (EC 2.7.1.11), encoded by 1590_._307_._peg_._581 or (1590_._307_._peg_._2013 or 1590_._307_._peg_._21).

pentose phosphate pathway (oxidative branch) I
- NADP + D-glucose-6-phosphate <-> NADPH + H+ + 6-phospho-D-glucono-1-5-lactone in the cytosol. D-glucose-6-phosphate:NADP+ 1-oxidoreductase (EC 1.1.1.363, 1.1.1.49), encoded by 1590_._307_._peg_._2593.

superpathway of pentose and pentitol degradation
- D-Arabinonate <-> H2O + 2-Dehydro-3-deoxy-D-xylonate in the cytosol. D-Arabinonate hydro-lyase (EC 4.2.1.5), encoded by 1590_._307_._peg_._1415.

L-leucine degradation I
- NAD + CoA + 4MOP -> NADH + CO2 + Isovaleryl-CoA in the cytosol. 4-methyl-2-oxopentanoate:NAD+ oxidoreductase (CoA-mehtylpropanoylating) (EC 1.2.1.25), no gene assigned.

L-isoleucine degradation I
- NAD + CoA + 3MOP -> NADH + CO2 + 2-Methylbutyryl-CoA in the cytosol. (S)-3-methyl-2-oxopentanoate:NAD+ 2-oxidoreductase (CoA-methylbutanoylating) (EC 1.2.1.-, 1.2.1.25), no gene assigned.

enterobacterial common antigen biosynthesis
- UDP-N-acetylglucosamine + Undecaprenylphosphate -> UMP + Undecaprenyl diphospho N-acetyl-glucosamine in the cytosol. UDP-N-acetyl-D-glucosamine:undecaprenyl-phosphate N-acetyl-D-glucosamine phosphotransferase (EC 2.7.8.33), no gene assigned.

superpathway of ergosterol biosynthesis I
- NADP + 2 PPi + H+ + Supraene -> NADPH + 2 Farnesyldiphosphate in the cytosol. Squalene synthase (EC 2.5.1.21), no gene assigned.